KBase model GCF_000064305.2, a genome-scale metabolic model of Flavobacterium psychrophilum JIP02/86: subsystems with one or two reactions
The model file names no subsystems; reactions are grouped by the subsystem or pathway that their identifiers have in BiGG, VMH, KEGG or MetaCyc, so a group may be only a fragment of its pathway.

1. (S)-3-Hydroxybutanoyl-CoA:NADP+ oxidoreductase, EC 1.1.1.157
   NADP + (S)-3-Hydroxybutyryl-CoA ⇌ NADPH + H+ + Acetoacetyl-CoA  (cytosol)
   Genes: FP1911 and FP0997
2. 4-Carboxymethylbut-3-en-4-olide enol-lactonohydrolase, EC 3.1.1.24
   H2O + 3-oxoadipate-enol-lactone → H+ + 3-Oxoadipate  (cytosol)
   Genes: FP0154
Subsystem: Benzoate degradation

1. D-arabinose-5-phosphate aldose-ketose-isomerase, EC 5.3.1.13
   D-Arabinose5-phosphate ⇌ D-Ribulose5-phosphate  (cytosol)
   Genes: FP1234
Subsystem: superpathway of (Kdo)2-lipid A biosynthesis

1. diphosphate phosphohydrolase, EC 3.6.1.1
   H2O + PPi → 2 Phosphate + H+  (cytosol)
   Genes: FP0339
Subsystem: (aminomethyl)phosphonate degradation

1. L-Serine hydro-lyase (adding homocysteine), EC 4.2.1.22
   L-Serine + Homocysteine ⇌ H2O + Cystathionine  (cytosol)
   Genes: FP1196 and FP0871
Subsystem: Methionine Metabolism

1. H2Ot5
   H2O [cytosol] → H2O [extracellular space]
Subsystem: Transport, Vacuolar

1. dihydroorotic acid (menaquinone-8), EC 1.3.3.1
   S-Dihydroorotate + Menaquinone 8 → Orotate + Menaquinol 8  (cytosol)
   Genes: FP1822
Subsystem: Purine and Pyrimidine Biosynthesis

1. (5-Glutamyl)-peptide:amino-acid 5-glutamyltransferase, EC 2.3.2.2
   L-Glutamate + L-3-Cyanoalanine ⇌ H2O + gamma-Glutamyl-beta-cyanoalanine  (cytosol)
   Genes: FP1721
Subsystem: Cyanoamino acid metabolism

1. NMN permease
   Nicotinamide ribonucleotide [extracellular space] ⇌ Nicotinamide ribonucleotide [cytosol]
   Genes: FP0186
2. Potassium uptake, EC 1.A.1.-.-
   K+ [extracellular space] ⇌ K+ [cytosol]
   Genes: FP1228
Subsystem: Transport, Outer Membrane Porin

1. Sedoheptulose 1,7-bisphosphate D-glyceraldehyde-3-phosphate-lyase, EC 4.1.2.-, 4.1.2.13
   Sedoheptulose 1,7-bisphosphate ⇌ Glycerone-phosphate + D-Erythrose4-phosphate  (cytosol)
   Genes: FP0323
2. D-Fructose 6-phosphate:D-glyceraldehyde-3-phosphate glycolaldehyde transferase, EC 2.2.1.1
   D-fructose-6-phosphate + Glyceraldehyde3-phosphate ⇌ D-Xylulose5-phosphate + D-Erythrose4-phosphate  (cytosol)
   Genes: FP0683 or FP0682
Subsystem: Carbon fixation in photosynthetic organisms

1. ATP:D-tagatose-6-phosphate 1-phosphotransferase, EC 2.7.1.11, 2.7.1.144, 2.7.1.56
   ATP + D-Tagatose 6-phosphate ⇌ ADP + H+ + D-Tagatose 1,6-biphosphate  (cytosol)
   Genes: FP1614
2. UDPglucose 4-epimerase, EC 5.1.3.2
   UDP-glucose ⇌ UDP-galactose  (cytosol)
   Genes: FP1641 and FP1281 and FP0406
Subsystem: Galactose metabolism

1. Superoxide:superoxide oxidoreductase, EC 1.15.1.1
   2 H+ + 2 O2- → O2 + H2O2  (cytosol)
   Genes: (FP0160 and FP0608) or FP1736
Subsystem: superoxide radicals degradation

1. GTP 7,8-8,9-dihydrolase, EC 3.5.4.16
   H2O + GTP → Formate + H+ + 7,8-Dihydroneopterin 3'-triphosphate  (cytosol)
   Genes: FP0597 and FP0634
2. 1,4-dihydroxy-2-naphthoate octaprenyltransferase, EC 2.5.1.74
   1-4-Dihydroxy-2-naphthoate + Farnesylfarnesylgeraniol → CO2 + PPi + 2-Demethylmenaquinol 8  (cytosol)
Subsystem: superpathway of chorismate metabolism

1. FAD-dependent malate dehydrogenase, EC 1.1.5.4, 1.1.99.16
   L-Malate + Ubiquinone-8 → Oxaloacetate + Ubiquinol-8  (cytosol)
   Genes: FP1752
Subsystem: TCA cycle VII (acetate-producers)

1. dTDP-4-amino-4,6-dideoxy-D-glucose:2-oxoglutarate aminotransferase, EC 2.6.1.33
   2-Oxoglutarate + dTDP-4-amino-4,6-dideoxy-D-glucose ⇌ L-Glutamate + dTDP-4-oxo-6-deoxy-D-glucose  (cytosol)
   Genes: FP1266
Subsystem: Polyketide sugar unit biosynthesis

1. NADH dehydrogenase (ubiquinone-8 & 3.5 protons), EC 1.6.5.3
   NADH [cytosol] + 4.5 H+ [cytosol] + Ubiquinone-8 [cytosol] ⇌ NAD [cytosol] + 3.5 H+ [extracellular space] + Ubiquinol-8 [cytosol]
   Genes: FP2218 and FP2223 and FP2224 and FP2222 and FP2231 and FP2221 and FP2225 and FP2232 and FP2219 and FP2228 and FP2229 and FP2230 and FP2227 and FP2220
Subsystem: Oxidoreduction of electron transfer metabolites

1. Farnesyl diphosphate:Isopentenyl diphosphate farnesyl cistransferase, EC 2.5.1.-
   Isopentenyldiphosphate + Farnesyldiphosphate → PPi + H+ + trans,trans,cis-Geranylgeranyl diphosphate  (cytosol)
   Genes: FP2095
Subsystem: rubber biosynthesis

1. acyl-CoA dehydrogenase (hexadecanoyl-CoA)
   NADH + H+ + (2E)-Hexadecenoyl-CoA → NAD + Palmitoyl-CoA  (cytosol)
   Genes: FP1928 and FP1191
Subsystem: Lipids

1. rxn02527, EC 1.1.1.-
   NADH + H+ + Butanal ⇌ NAD + n-Butanol  (cytosol)
   Genes: FP0142
2. Acetoacetate:CoA ligase (AMP-forming), EC 6.2.1.16
   ATP + CoA + Acetoacetate → PPi + AMP + H+ + Acetoacetyl-CoA  (cytosol)
   Genes: FP1720
Subsystem: Butanoate metabolism

1. glutathione gamma-glutamylaminopeptidase, EC 2.3.2.2, 3.4.19.13
   H2O + GSH ⇌ L-Glutamate + Cys-Gly  (cytosol)
   Genes: FP1721
2. L-cysteinylglycine dipeptidase, EC 3.4.11.1, 3.4.11.2, 3.4.11.23
   H2O + Cys-Gly ⇌ Glycine + L-Cysteine  (cytosol)
   Genes: FP0419 or FP1929 or FP1109 or FP1109
Subsystem: Glutathione metabolism

1. F(1)-ATPase, EC 3.6.3.14, 7.1.2.2
   ADP [cytosol] + Phosphate [cytosol] + 4 H+ [extracellular space] ⇌ H2O [cytosol] + ATP [cytosol] + 3 H+ [cytosol]
   Genes: FP2464 and FP2457 and FP2459 and FP0115 and FP0114 and FP2458
Subsystem: ATP biosynthesis

1. alanine racemase, EC 5.1.1.1
   L-Alanine ⇌ D-Alanine  (cytosol)
   Genes: FP1064
2. D-AlanineD-Alanine ligase (ADP-forming), EC 6.3.2.4
   ATP + 2 D-Alanine → ADP + Phosphate + H+ + Ala-Ala  (cytosol)
Subsystem: D-Alanine metabolism

1. dihydronicotinamide adenine dinucleotide-coenzyme Q reductase, EC 1.6.5.2, 1.6.5.3, 1.6.5.9
   NADH + H+ + Ubiquinone-8 → NAD + Ubiquinol-8  (cytosol)
   Genes: FP1931
2. fumarate reductase complex (i.e. FRD, involved in anaerobic respiration, repressed in aerobic respiration), EC 1.3.5.1, 1.3.99.1
   Succinate + Ubiquinone-8 ⇌ Fumarate + Ubiquinol-8  (cytosol)
   Genes: FP0093 or (FP0095 and FP0093)
Subsystem: aerobic respiration I (cytochrome c)

1. (S)-3-hydroxy-3-methylglutaryl-CoA acetoacetate-lyase (acetyl-CoA-forming), EC 4.1.3.4
   HMG-CoA ⇌ Acetyl-CoA + Acetoacetate  (cytosol)
   Genes: FP1821
2. succinyl-CoA:acetoacetate CoA-transferase, EC 2.8.3.5
   Succinyl-CoA + Acetoacetate ⇌ Succinate + Acetoacetyl-CoA  (cytosol)
   Genes: FP0030 or FP0026
Subsystem: Synthesis and degradation of ketone bodies

1. trans-2-hexenoyl-CoA  reductase (NAD+), EC 1.3.1.44
   NADH + H+ + (2E)-Hexenoyl-CoA → NAD + Hexanoyl-CoA  (cytosol)
   Genes: FP1928 and FP1191
Subsystem: pyruvate fermentation to hexanol (engineered)

1. acyl-coenzyme A ligase, EC 6.2.1.3
   ATP + CoA + ocdca → PPi + AMP + H+ + strcoa  (cytosol)
   Genes: FP1720
2. acyl-coenzyme A ligase, EC 6.2.1.3
   ATP + CoA + Myristic acid → PPi + AMP + H+ + Myristoyl-CoA  (cytosol)
   Genes: FP1720
Subsystem: long-chain fatty acid activation

1. 3-Hydroxy-2-methylpropanoate:NAD+ oxidoreductase, EC 1.1.1.31
   NAD + 3-Hydroxyisobutyrate ⇌ NADH + H+ + 3-Oxo-2-methylpropanoate  (cytosol)
   Genes: FP0997 and FP1723
Subsystem: Valine, leucine, and isoleucine metabolism

1. Succinate:(acceptor) oxidoreductase, EC 1.3.99.1
   Fumarate + FADH2 → FAD + Succinate + H+  (cytosol)
   Genes: FP0095 and FP0093
Subsystem: Carbon fixation pathways in prokaryotes

1. 2-Oxoglutarate dehydrogenase complex, EC 1.2.1.M9, 1.2.4.2, 1.8.1.4
   NAD + CoA + 2-Oxoglutarate ⇌ NADH + CO2 + Succinyl-CoA  (cytosol)
   Genes: FP2408 or FP1735 or FP2409
Subsystem: superpathway of cytosolic glycolysis (plants), pyruvate dehydrogenase and TCA cycle

1. adenylate kinase (Inorganic triphosphate)
   AMP + Triphosphate ⇌ ADP + PPi  (cytosol)
   Genes: FP1359
Subsystem: Nucleotide Metabolism

1. 4-Nitrophenyl phosphate phosphohydrolase, EC 3.1.3.1, 3.1.3.2, 3.1.3.41
   H2O + 4-Nitrophenyl phosphate → Phosphate + PNP  (cytosol)
   Genes: FP1761
Subsystem: Aminobenzoate degradation

1. (S)-dihydroorotate:quinone oxidoreductase, EC 1.3.3.1, 1.3.5.2
   S-Dihydroorotate + Ubiquinone-8 → Orotate + Ubiquinol-8  (cytosol)
   Genes: FP1822
Subsystem: superpathway of histidine, purine, and pyrimidine biosynthesis

1. ATP:Sedoheptulose 7-phosphate 1-phosphotransferase, EC 2.7.1.11
   ATP + Sedoheptulose7-phosphate ⇌ ADP + H+ + Sedoheptulose 1,7-bisphosphate  (cytosol)
   Genes: FP1614
Subsystem: sedoheptulose bisphosphate bypass

1. glycinamide ribonucleotide transformylase, EC 2.1.2.-
   ATP + Formate + GAR → ADP + Phosphate + H+ + N-Formyl-GAR  (cytosol)
   Genes: FP0411
Subsystem: superpathway of purine nucleotides de novo biosynthesis II

1. fatty-acid--CoA ligase (octadecenoate)
   ATP + CoA + octadecenoate → PPi + AMP + Octadecenoyl-CoA  (cytosol)
   Genes: FP1720
Subsystem: Fatty acid activation

1. D-Glyceraldehyde:NAD+ oxidoreductase, EC 1.2.1.3
   H2O + NAD + D-Glyceraldehyde → NADH + 2 H+ + Glycerate  (cytosol)
   Genes: FP0888
Subsystem: Glycerolipid metabolism

1. UTP:alpha-D-glucose-1-phosphate uridylyltransferase, EC 2.7.7.9
   UTP + Glucose-1-phosphate → PPi + UDP-glucose  (cytosol)
Subsystem: Pentose and glucuronate interconversions

1. L-Aspartate-4-semialdehyde hydro-lyase (adding pyruvate and cyclizing), EC 4.2.1.52
   Pyruvate + L-Aspartate4-semialdehyde → 2 H2O + H+ + Dihydrodipicolinate  (cytosol)
Subsystem: L-lysine biosynthesis I

1. heptosyltransferase I (LPS core synthesis), EC 2.4.-.-
   3 H+ + kdo2-lipid a + ADP-L-glycero-D-manno-heptose → ADP + heptosyl-kdo2-lipidA  (cytosol)
2. heptosyltransferase II (LPS core synthesis), EC 2.-.-.-
   ADP-L-glycero-D-manno-heptose + heptosyl-kdo2-lipidA → ADP + heptosyl-heptosyl-kdo2-lipidA  (cytosol)
Subsystem: Lipid A-core biosynthesis (E. coli K-12)

1. trans-hexaprenyltranstransferase, EC 2.5.1.-, 2.5.1.30
   Isopentenyldiphosphate + all-trans-Hexaprenyl diphosphate → PPi + H+ + all-trans-Heptaprenyl diphosphate  (cytosol)
Subsystem: Teichoic acid biosynthesis

1. calcium transport in/out via proton antiporter, EC 2.A.19.-.-
   Ca2+ [extracellular space] + H+ [cytosol] → Ca2+ [cytosol] + H+ [extracellular space]
Subsystem: Transport, extracellular

1. b-ketoacyl synthetase (n-C18:1)
   15 NADPH + Acetyl-CoA + 22 H+ + 8 Malonyl-CoA → 7 H2O + 15 NADP + 9 CoA + 8 CO2 + octadecenoate  (cytosol)
Subsystem: Fatty acid synthesis

1. UDP-N-acetyl-D-glucosamine pyrophosphohydrolase (periplasm), EC 3.6.1.45
   2 H+ + UMP + N-Acetyl-D-glucosamine1-phosphate → H2O + UDP-N-acetylglucosamine  (cytosol)
Subsystem: Alternate Carbon Metabolism

1. diaminopimelate dehydrogenase
   NADPH + NH3 + 2 H+ + tetrahydrodipicolinate → NADP + meso-2,6-Diaminopimelate  (cytosol)
Subsystem: Threonine and Lysine Metabolism

1. 4-Hydroxybenzaldehyde:NADP+ oxidoreductase, EC 1.2.1.7
   H2O + NADP + p-Hydroxybenzaldehyde → NADPH + 2 H+ + 4-Hydroxybenzoate  (cytosol)
Subsystem: Toluene degradation